Chloroalkane and chloroalkene degradation in an organism or community that the file does not name
Subsystem of marinum_gcf (tomstoten/bionetwork_project), a genome-scale metabolic model of an organism or community that the file does not name. It holds 4 reactions.
The model file names no subsystems; reactions are grouped by the subsystem or pathway that their identifiers have in BiGG, VMH, KEGG or MetaCyc, so a group may be only a fragment of its pathway.

reaction | equation | compartment | EC | gene rule | PMID
rxn16014_c: toluene dioxygenase | 2 H2O + TCE <=> Formate + 3 Cl- | cytosol | 1.14.12.11 | - | -
rxn16019_c: R09157 | 2 H2O + Trichloroacetate <=> 4 H+ + 3 Cl- + Oxalate | cytosol | 3.8.1.- | - | -
rxn16006_c: R09144 | TCE epoxide => Glyoxalate | cytosol | - | - | -
rxn16020_c: R09158 | Trichloroacetate => CO2 | cytosol | - | - | -